One subsystem of MAG4 (Sahak212/metabolic_models), a genome-scale metabolic model of an organism or community that the file does not name: 5 reactions and 1 gene.

1. GTP 7,8-8,9-dihydrolase, EC 3.5.4.16
   H2O + GTP → 2 H+ + Formate + 7,8-Dihydroneopterin 3'-triphosphate  (cytosol)
   Genes: contig_2_732261_731707

2. formamidopyrimidine nucleoside triphosphate amidohydrolase, EC 3.5.4.16
   H2O + Formamidopyrimidine nucleoside triphosphate ⇌ H+ + Formate + 2,5-Diaminopyrimidine nucleoside triphosphate  (cytosol)
   Genes: contig_2_732261_731707

3. 2,5-Diaminopyrimidine nucleoside triphosphate mutase, EC 3.5.4.16
   2,5-Diaminopyrimidine nucleoside triphosphate ⇌ 2,5-Diamino-6-(5'-triphosphoryl-3',4'-trihydroxy-2'-oxopentyl)- amino-4-oxopyrimidine  (cytosol)
   Genes: contig_2_732261_731707

4. 2-Amino-4-hydroxy-6-(erythro-1,2,3-trihydroxypropyl) dihydropteridine triphosphate hydrolase, EC 3.5.4.16
   2,5-Diamino-6-(5'-triphosphoryl-3',4'-trihydroxy-2'-oxopentyl)- amino-4-oxopyrimidine → H2O + 7,8-Dihydroneopterin 3'-triphosphate  (cytosol)
   Genes: contig_2_732261_731707

5. GTP 8,9-hydrolase, EC 3.5.4.16
   H2O + GTP → H+ + Formamidopyrimidine nucleoside triphosphate  (cytosol)
   Genes: contig_2_732261_731707

Subsystem: 6-hydroxymethyl-dihydropterin diphosphate biosynthesis IV (Plasmodium)